Cofactor and Prosthetic Group Biosynthesis in Luteibacter rhizovicinus DSM 16549
Subsystem of KBase model GCF_001887595.1, a genome-scale metabolic model of Luteibacter rhizovicinus DSM 16549. It holds 4 reactions and 5 genes.
The model file names no subsystems; reactions are grouped by the subsystem or pathway that their identifiers have in BiGG, VMH, KEGG or MetaCyc, so a group may be only a fragment of its pathway.

1. Biotin synthase, EC 2.8.1.6
   S-Adenosyl-L-methionine + S + Dethiobiotin → L-Methionine + H+ + BIOT + 5'-Deoxyadenosine  (cytosol)
   Genes: BJI69_RS08735

2. 2C-methyl-D-erythritol 2,4 cyclodiphosphate dehydratase
   NADH + H+ + 2-C-methyl-D-erythritol2-4-cyclodiphosphate → H2O + NAD + 1-Hydroxy-2-methyl-2-butenyl 4-diphosphate  (cytosol)
   Genes: BJI69_RS16945

3. thiazole phosphate synthesis
   ATP + L-Tyrosine + L-Cysteine + 1-deoxy-D-xylulose5-phosphate → H2O + CO2 + PPi + AMP + L-Alanine + 2 H+ + 4-Methyl-5--2-phosphoethyl-thiazole + 4-Hydroxy-benzylalcohol  (cytosol)
   Genes: BJI69_RS18860 and BJI69_RS04295 and BJI69_RS04300

4. S-adenosylmethione:2-demethylmenaquinone methyltransferase
   S-Adenosyl-L-methionine + 2-Demethylmenaquinone 8 → S-Adenosyl-homocysteine + H+ + Menaquinone 8  (cytosol)